Organism: Saccharomyces cerevisiae S288C
Source: YMDB

Reactions of these enzymes among the pathway's metabolites
1. PA(14:0/16:0) + Hydrogen Ion + Cytidine triphosphate => Pyrophosphate + CDP-DG(14:0/16:0); enzyme: Phosphatidate cytidylyltransferase (CDS1), Phosphatidate cytidylyltransferase, mitochondrial (TAM41)
2. CDP-DG(14:0/16:0) + Glycerol 3-phosphate => PGP(14:0/16:0) + Hydrogen Ion + Cytidine monophosphate; enzyme: CDP-diacylglycerol--glycerol-3-phosphate 3-phosphatidyltransferase (PGS1)
3. PGP(14:0/16:0) + Water => Phosphate + PG(14:0/16:0); enzyme: Phosphatidylglycerophosphatase GEP4, mitochondrial (GEP4)
4. PG(14:0/16:0) + CDP-DG(18:1(9Z)/24:0) => Cytidine monophosphate + Hydrogen Ion + CL(14:0/16:0/18:1(9Z)/24:0); enzyme: Cardiolipin synthase (CRD1)
5. CL(14:0/16:0/18:1(9Z)/24:0) => 1-MLCL(0:0/16:0/16:0/16:0); enzyme: Cld1p (N1P9W4)
6. 2-MLCL(16:0/16:0/16:0/0:0) => CL(14:0/16:0/18:1(9Z)/24:0); enzyme: Taz1p (N1NWI7)

Proteins
Probable 1-acyl-sn-glycerol-3-phosphate acyltransferase (SLC1, YDL052C, P33333); Glycerol-3-phosphate O-acyltransferase 1 (GPT1, YBL011W, P32784); Glycerol-3-phosphate O-acyltransferase 2 (GPT2, YKR067W, P36148); Lysophospholipid acyltransferase (ALE1, YOR175C, Q08548); CDP-diacylglycerol--glycerol-3-phosphate 3-phosphatidyltransferase (PGS1, YCL004W, P25578); Phosphatidate cytidylyltransferase (CDS1, YBR029C, P38221); Cardiolipin synthase (CRD1, YDL142C, Q07560); Lipase 5 (TGL5, YOR081C, Q12043); Lipase 4 (TGL4, YKR089C, P36165); Phosphatidylglycerophosphatase GEP4, mitochondrial (GEP4, YHR100C, P38812); Taz1p (N1NWI7); Cld1p (N1P9W4); Mitochondrial distribution and morphology protein 35 (MDM35, YKL053C-A, O60200); Mitochondrial distribution and morphology protein 10 (MDM10, YAL010C, P18409); Maintenance of mitochondrial morphology protein 1 (MMM1, YLL006W, P41800); Mitochondrial distribution and morphology protein 34 (MDM34, YGL219C, P53083); Phosphatidate cytidylyltransferase, mitochondrial (TAM41, YGR046W, P53230); Protein UPS1, mitochondrial (UPS1, YLR193C, Q05776); Lysophosphatidic acid:oleoyl-CoA acyltransferase 1 (LOA1, YPR139C, Q06508); Mitochondrial distribution and morphology protein 12 (MDM12, YOL009C, Q92328)

Metabolites
Coenzyme A; Glycerol 3-phosphate; Pyrophosphate; LPA(16:0/0:0); Cytidine triphosphate; Palmityl-CoA; Dihydroxyacetone phosphate; Cytidine monophosphate; NADPH; NADP; hexadec-2-enoyl-CoA; palmitoyl-CoA; hydron; water; phosphate; PA(16:0/16:1(9Z)); CL(14:0/16:0/18:1(9Z)/24:0); 1-MLCL(0:0/16:0/16:0/16:0); 2-MLCL(16:0/16:0/16:0/0:0); CDP-DG(14:0/16:0); CDP-DG(18:1(9Z)/24:0); PA(14:0/16:0); PGP(14:0/16:0); PG(14:0/16:0); Glycerone phosphate

Pathway: Cardiolipin Biosynthesis CL(14:0/16:0/18:1(9Z)/24:0) (PW009039)